One subsystem of AGORA 1.03 Anaerofustis stercorihominis DSM 17244, a genome-scale metabolic model of Anaerofustis stercorihominis DSM 17244: 3 reactions and 1 gene.

1. beta-fructofuranosidase, EC 3.2.1.26
   Water + Sucrose 6-phosphate -> D-Fructose + D-Glucose 6-phosphate  (cytosol)

2. maltose-6-phosphate hydrolase
   Water + Maltose 6-phosphate -> D-Glucose 6-phosphate + D-glucose  (cytosol)

3. maltose O-acetyltransferase, EC 2.3.1.79
   Acetyl-CoA + Maltose <-> Acetyl-maltose + Coenzyme A  (cytosol)
   Genes: 6666666.58838.peg.2052

Subsystem: Starch and sucrose metabolism